One subsystem of GCA_900447045.1 (dienerlab/2026_strain_course), a genome-scale metabolic model of an organism or community that the file does not name: 8 reactions and 9 genes.

- H2O + L-Asparagine -> NH3 + L-Aspartate in the cytosol. L-Asparagine amidohydrolase (EC 3.5.1.38, 3.5.1.1), encoded by UAWH01000005_1_503.
- L-Aspartate -> NH3 + Fumarate in the cytosol. L-Aspartate ammonia-lyase (EC 4.3.1.1), encoded by UAWH01000005_1_503 or UAWH01000015_1_204.
- H2O + D-Glutamine -> NH3 + D-Glutamate in the cytosol. D-Glutamine amidohydrolase (EC 3.5.1.38, 3.5.1.1), encoded by UAWH01000005_1_503.
- NH3 + ATP + Undecaprenyl-diphospho-N-acetylmuramoyl-(N-acetylglucosamine)-L-alanyl-D-glutamyl-L-lysyl-D-alanyl-D-alanine -> Phosphate + H+ + ADP + Undecaprenyl-diphospho-N-acetylmuramoyl-(N-acetylglucosamine)-L-alanyl-D-glutaminyl-L-lysyl-D-alanyl-D-alanine in the cytosol. glutamine synthetase, putative (EC 6.3.1.2), encoded by UAWH01000014_1_1196 or UAWH01000014_1_1198.
- NH3 + ATP + Undecaprenyl-diphospho-N-acetylmuramoyl--N-acetylglucosamine-L-ala-D-glu-meso-2-6-diaminopimeloyl-D-ala-D-ala -> Phosphate + H+ + ADP + Undecaprenyl-diphospho-N-acetylmuramoyl-(N-acetylglucosamine)-L-alanyl-D-glutaminyl-meso-2,6-diaminopimeloyl-D-alanyl-D-alanine in the cytosol. glutamine synthetase, putative (EC 6.3.1.2), encoded by UAWH01000014_1_1196 or UAWH01000014_1_1198.
- H2O + NADP + L-Glutamate <-> H+ + NH3 + NADPH + 2-Oxoglutarate in the cytosol. L-Glutamate:NADP+ oxidoreductase (deaminating) (EC 1.4.1.3, 1.4.1.4), encoded by ((UAWH01000014_1_154 or UAWH01000015_1_19 or UAWH01000017_1_58) and UAWH01000015_1_18) or UAWH01000014_1_583.
- NH3 + ATP + L-Glutamate -> Phosphate + H+ + ADP + L-Glutamine in the cytosol. L-Glutamate:ammonia ligase (ADP-forming) (EC 6.3.1.2), encoded by UAWH01000014_1_1196 or UAWH01000014_1_1198.
- H2O + L-Glutamine -> NH3 + L-Glutamate in the cytosol. L-Glutamine amidohydrolase (EC 3.5.1.38, 3.5.1.1), encoded by UAWH01000005_1_503.

Genes: UAWH01000014_1_154, UAWH01000015_1_19, UAWH01000017_1_58, UAWH01000015_1_18, UAWH01000014_1_583, UAWH01000014_1_1196, UAWH01000014_1_1198, UAWH01000005_1_503, UAWH01000015_1_204

Subsystem: ammonia assimilation cycle III